photorespiration II in an organism or community that the file does not name
Subsystem of R_intestinalis_L182 (cumbof/muODE), a genome-scale metabolic model of an organism or community that the file does not name. It holds 5 reactions and 4 genes.

1. D-Glycerate:NAD+ 2-oxidoreductase (rxn01011_c0), EC 1.1.1.81
   NAD + Glycerate ⇌ H+ + NADH + Hydroxypyruvate  (cytosol)
   Genes: LR027880_1_3787

2. ATP:(R)-glycerate 2-phosphotransferase (rxn08647_c0), EC 2.7.1.165
   ATP + Glycerate → H+ + ADP + 2-Phospho-D-glycerate  (cytosol)
   Genes: LR027880_1_2819

3. 2-Phospho-D-glycerate 2,3-phosphomutase (rxn01106_c0), EC 5.4.2.12
   2-Phospho-D-glycerate ⇌ 3-Phosphoglycerate  (cytosol)
   Genes: LR027880_1_1258

4. 5,10-Methylenetetrahydrofolate:glycine hydroxymethyltransferase (rxn00692_c0), EC 2.1.2.1
   H2O + Glycine + 5-10-Methylenetetrahydrofolate ⇌ L-Serine + Tetrahydrofolate  (cytosol)
   Genes: LR027880_1_886

5. 5,10-methylenetetrahydromethanopterin:glycine hydroxymethyltransferase (rxn15964_c0), EC 2.1.2.1
   L-Serine + H4MPT → H2O + Glycine + 5,10-Methylenetetrahydromethanopterin  (cytosol)
   Genes: LR027880_1_886 Closed in the default model.